A KEGG organism pathway
Organism: Saccharomyces eubayanus (Eukaryotes > Fungi > Ascomycetes > Saccharomycetes) (part 2 of 3)
Derived from the reference map by orthology, which does not show that the pathway is active here.

## Reaction sequence 16
4. New starting compound: L-Aspartate <=> beta-Alanine. L-Aspartate <=> beta-Alanine + CO2 (R00489, EC 4.1.1.15). Catalysed by glutamate decarboxylase: DI49_4334.
5. (R)-Pantoate + beta-Alanine <=> Pantothenate. ATP + (R)-Pantoate + beta-Alanine <=> AMP + Diphosphate + Pantothenate (R02473, EC 6.3.2.1). Catalysed by pantoate--beta-alanine ligase: DI49_2642.

## Reaction sequence 17 (genes listed for only part of it)
1. Ammonia <=> L-Glutamine. ATP + L-Glutamate + Ammonia <=> ADP + Orthophosphate + L-Glutamine (R00253, EC 6.3.1.2). Catalysed by glutamine synthetase: DI49_5493.
2. L-Glutamine <=> Carbamoyl phosphate. 2 ATP + L-Glutamine + HCO3- + H2O <=> 2 ADP + Orthophosphate + L-Glutamate + Carbamoyl phosphate (R00575, EC 6.3.5.5). Catalysed by carbamoyl-phosphate synthase large subunit: DI49_3119; carbamoyl-phosphate synthase small subunit: DI49_5122; carbamoyl-phosphate synthase / aspartate carbamoyltransferase: DI49_2892.
3. Carbamoyl phosphate <=> L-Citrulline. Carbamoyl phosphate + L-Ornithine <=> Orthophosphate + L-Citrulline (R01398, EC 2.1.3.3). Catalysed by ornithine carbamoyltransferase: DI49_2932.
4. L-Citrulline <=> N-(L-Arginino)succinate. ATP + L-Citrulline + L-Aspartate <=> AMP + Diphosphate + N-(L-Arginino)succinate (R01954, EC 6.3.4.5). Catalysed by argininosuccinate synthase: DI49_2346.
5. N-(L-Arginino)succinate <=> L-Arginine. N-(L-Arginino)succinate <=> Fumarate + L-Arginine (R01086, EC 4.3.2.1). Catalysed by argininosuccinate lyase: DI49_2425.
6. L-Arginine <=> CO2 + Ammonia. Reaction R13308. No gene is listed for this step.

## Further reactions
- Cycloartenol <=> 24-Methylidenecycloartanol. Cycloartenol + S-Adenosyl-L-methionine <=> 24-Methylidenecycloartanol + S-Adenosyl-L-homocysteine (R07481, EC 2.1.1.41). Catalysed by sterol 24-C-methyltransferase: DI49_4081.
- Obtusifoliol <=> 4alpha-Methyl-5alpha-ergosta-8,14,24(28)-trien-3beta-ol. Obtusifoliol + 3 [Reduced NADPH---hemoprotein reductase] + 3 Oxygen <=> 4alpha-Methyl-5alpha-ergosta-8,14,24(28)-trien-3beta-ol + Formate + 3 [Oxidized NADPH---hemoprotein reductase] + 4 H2O (R05731, EC 1.14.14.154). Catalysed by sterol 14alpha-demethylase: DI49_4857.
- 4alpha-Methyl-5alpha-ergosta-8,14,24(28)-trien-3beta-ol <=> 4alpha-Methylfecosterol. 4alpha-Methyl-5alpha-ergosta-8,14,24(28)-trien-3beta-ol + NADPH + H+ <=> 4alpha-Methylfecosterol + NADP+ (R07483, EC 1.3.1.70). Catalysed by Delta14-sterol reductase: DI49_4470.
- Delta7-Avenasterol <=> 5-Dehydroavenasterol. Delta7-Avenasterol + 2 Ferrocytochrome b5 + Oxygen + 2 H+ <=> 5-Dehydroavenasterol + 2 Ferricytochrome b5 + 2 H2O (R07486, EC 1.14.19.20). Catalysed by Delta7-sterol 5-desaturase: DI49_3584.
- OPC8-CoA <=> trans-2-Enoyl-OPC8-CoA. OPC8-CoA + FAD <=> trans-2-Enoyl-OPC8-CoA + FADH2 (R07888, EC 1.3.3.6). Catalysed by acyl-CoA oxidase: DI49_1773.
- 3-Oxo-OPC8-CoA <=> OPC6-CoA. OPC6-CoA + Acetyl-CoA <=> CoA + 3-Oxo-OPC8-CoA (R07891, EC 2.3.1.16). Catalysed by acetyl-CoA acyltransferase 1: DI49_2626.
- OPC6-CoA <=> trans-2-Enoyl-OPC6-CoA. OPC6-CoA + FAD <=> trans-2-Enoyl-OPC6-CoA + FADH2 (R07892, EC 1.3.3.6). Catalysed by acyl-CoA oxidase: DI49_1773.
- 3-Oxo-OPC6-CoA <=> OPC4-CoA. OPC4-CoA + Acetyl-CoA <=> CoA + 3-Oxo-OPC6-CoA (R07895, EC 2.3.1.16). Catalysed by acetyl-CoA acyltransferase 1: DI49_2626.
- OPC4-CoA <=> trans-2-Enoyl-OPC4-CoA. OPC4-CoA + FAD <=> trans-2-Enoyl-OPC4-CoA + FADH2 (R07896, EC 1.3.3.6). Catalysed by acyl-CoA oxidase: DI49_1773.
- 3-Oxo-OPC4-CoA <=> (+)-7-Isojasmonic acid CoA. (+)-7-Isojasmonic acid CoA + Acetyl-CoA <=> CoA + 3-Oxo-OPC4-CoA (R07899, EC 2.3.1.16). Catalysed by acetyl-CoA acyltransferase 1: DI49_2626.
- trans-Anhydromevalonate 5-phosphate <=> Isopentenyl phosphate. trans-Anhydromevalonate 5-phosphate <=> Isopentenyl phosphate + CO2 (R12895, EC 4.1.1.126). Catalysed by flavin prenyltransferase: DI49_4415.
- L-Glutamate <=> L-Glutamyl-tRNA(Glu). tRNA(Glu) + L-Glutamate + ATP <=> L-Glutamyl-tRNA(Glu) + Diphosphate + AMP (R05578, EC 6.1.1.17). Catalysed by glutamyl-tRNA synthetase: DI49_1737, DI49_2367.
- 4-Hydroxybenzoate + all-trans-Polyprenyl diphosphate <=> 4-Hydroxy-3-polyprenylbenzoate. all-trans-Polyprenyl diphosphate + 4-Hydroxybenzoate <=> 4-Hydroxy-3-polyprenylbenzoate + Diphosphate (R05000, EC 2.5.1.39). Catalysed by 4-hydroxybenzoate polyprenyltransferase: DI49_4775.
- 4-Hydroxy-3-polyprenylbenzoate <=> 2-Polyprenylphenol. 2-Polyprenylphenol + CO2 <=> 4-Hydroxy-3-polyprenylbenzoate (R04985, EC 4.1.1.98). Catalysed by flavin prenyltransferase: DI49_4415.
- 2-Methoxy-6-all-trans-polyprenyl-1,4-benzoquinol <=> 5-Methoxy-2-methyl-3-(all-trans-polyprenyl)benzene-1,4-diol. S-Adenosyl-L-methionine + 2-Methoxy-6-all-trans-polyprenyl-1,4-benzoquinol <=> S-Adenosyl-L-homocysteine + 5-Methoxy-2-methyl-3-(all-trans-polyprenyl)benzene-1,4-diol (R09737, EC 2.1.1.201). Catalysed by 2-methoxy-6-polyprenyl-1,4-benzoquinol methylase: DI49_3982.
- 5-Methoxy-2-methyl-3-(all-trans-polyprenyl)benzene-1,4-diol <=> 3-Demethylubiquinol. 5-Methoxy-2-methyl-3-(all-trans-polyprenyl)benzene-1,4-diol + Reduced acceptor + Oxygen <=> 3-Demethylubiquinol + Acceptor + H2O (R12067, EC 1.14.99.60). Catalysed by 3-demethoxyubiquinol 3-hydroxylase: DI49_4960.
- D-Fructose 6-phosphate <=> D-Mannose 6-phosphate. D-Mannose 6-phosphate <=> D-Fructose 6-phosphate (R00772, EC 5.3.1.8). Catalysed by mannose-6-phosphate isomerase: DI49_1397.
- D-Mannose 6-phosphate <=> D-Mannose 1-phosphate (R01818, EC 5.4.2.8). Catalysed by phosphomannomutase: DI49_1612.
- D-Mannose 1-phosphate <=> GDP-mannose. GTP + D-Mannose 1-phosphate <=> Diphosphate + GDP-mannose (R00885, EC 2.7.7.13). Catalysed by mannose-1-phosphate guanylyltransferase: DI49_1007.
- L-Methionine <=> S-Adenosyl-L-methionine. Orthophosphate + Diphosphate + S-Adenosyl-L-methionine <=> ATP + L-Methionine + H2O (R00177, EC 2.5.1.6). Catalysed by S-adenosylmethionine synthetase: DI49_0665, DI49_3697.
- Amylose <=> Starch (R02110, EC 2.4.1.18). Catalysed by 1,4-alpha-glucan branching enzyme: DI49_1372.
- L-Arogenate <=> L-Phenylalanine. L-Arogenate <=> L-Phenylalanine + H2O + CO2 (R00691, EC 4.2.1.51). Catalysed by prephenate dehydratase: DI49_4434.
- O-Acetyl-L-serine + Hydrogen sulfide <=> L-Cysteine. O-Acetyl-L-serine + Hydrogen sulfide <=> L-Cysteine + Acetate (R00897, EC 2.5.1.47). Catalysed by cysteine synthase: DI49_1976; O-acetylhomoserine/O-acetylserine sulfhydrylase: DI49_3807.
- trans,trans-Farnesyl diphosphate <=> ditrans,polycis-Polyprenyl diphosphate. trans,trans-Farnesyl diphosphate + n Isopentenyl diphosphate <=> ditrans,polycis-Polyprenyl diphosphate + n Diphosphate (R05556, EC 2.5.1.87). Catalysed by ditrans,polycis-polyprenyl diphosphate synthase: DI49_0183, DI49_4190; dehydrodolichyl diphosphate syntase complex subunit NUS1: DI49_0888.
- trans,trans-Farnesyl diphosphate <=> all-trans-Hexaprenyl diphosphate. trans,trans-Farnesyl diphosphate + 3 Isopentenyl diphosphate <=> all-trans-Hexaprenyl diphosphate + 3 Diphosphate (R09245, EC 2.5.1.83). Catalysed by hexaprenyl diphosphate synthase: DI49_0184.
- trans,trans-Farnesyl diphosphate <=> S-Farnesyl protein. trans,trans-Farnesyl diphosphate + Protein-cysteine <=> S-Farnesyl protein + Diphosphate (R09844, EC 2.5.1.58). Catalysed by protein farnesyltransferase/geranylgeranyltransferase type-1 subunit alpha: DI49_3352.
- S-Farnesyl protein <=> Protein C-terminal S-farnesyl-L-cysteine. S-Farnesyl protein + H2O <=> Protein C-terminal S-farnesyl-L-cysteine + Peptide (R09845, EC 3.4.24.84). Catalysed by STE24 endopeptidase: DI49_3127; intramembrane prenyl-peptidase: DI49_4360.
- Protein C-terminal S-farnesyl-L-cysteine <=> Protein C-terminal S-farnesyl-L-cysteine methyl ester. S-Adenosyl-L-methionine + Protein C-terminal S-farnesyl-L-cysteine <=> S-Adenosyl-L-homocysteine + Protein C-terminal S-farnesyl-L-cysteine methyl ester (R04496, EC 2.1.1.100). Catalysed by protein-S-isoprenylcysteine O-methyltransferase: DI49_0584.
- Lanosterol <=> 4,4-Dimethyl-5alpha-cholesta-8,14,24-trien-3beta-ol. Lanosterol + 6 Reduced ferredoxin + 6 H+ + 3 Oxygen <=> 4,4-Dimethyl-5alpha-cholesta-8,14,24-trien-3beta-ol + Formate + 6 Oxidized ferredoxin + 4 H2O (R12323, EC 1.14.15.36). Catalysed by sterol 14alpha-demethylase: DI49_4857.
- Acyl-carrier protein + Malonyl-CoA <=> Malonyl-[acyl-carrier protein]. Malonyl-CoA + Acyl-carrier protein <=> CoA + Malonyl-[acyl-carrier protein] (R01626, EC 2.3.1.39). Catalysed by [acyl-carrier-protein] S-malonyltransferase: DI49_5047.
- Acetyl-CoA <=> Malonyl-CoA. ATP + Acetyl-CoA + HCO3- <=> ADP + Orthophosphate + Malonyl-CoA (R00742, EC 6.4.1.2). Catalysed by acetyl-CoA carboxylase / biotin carboxylase 1: DI49_4291, DI49_4751.
- Acetaldehyde <=> Acetate. Acetaldehyde + NAD+ + H2O <=> Acetate + NADH + H+ (R00710, EC 1.2.1.3). Catalysed by aldehyde dehydrogenase (NAD+): DI49_1477, DI49_4199, DI49_4253, DI49_4254, DI49_5187, DI49_5398.
- Acetate <=> Acetyl-CoA. ATP + Acetate + CoA <=> AMP + Diphosphate + Acetyl-CoA (R00235, EC 6.2.1.1). Catalysed by acetyl-CoA synthetase: DI49_0009, DI49_3678.
- Propanoyl-CoA + Acetyl-CoA <=> 2-Methylacetoacetyl-CoA. Propanoyl-CoA + Acetyl-CoA <=> CoA + 2-Methylacetoacetyl-CoA (R00927, EC 2.3.1.16). Catalysed by acetyl-CoA acyltransferase 1: DI49_2626.
- Very-long-chain acyl-CoA + Malonyl-CoA <=> Very-long-chain 3-oxoacyl-CoA. Very-long-chain acyl-CoA + Malonyl-CoA <=> Very-long-chain 3-oxoacyl-CoA + CO2 + CoA (R10825, EC 2.3.1.199). Catalysed by fatty acid elongase 2: DI49_0786, DI49_2836; fatty acid elongase 3: DI49_3872.
- Malonyl-CoA <=> Dodecanoyl-[acyl-carrier protein]. Malonyl-CoA + Acetyl-CoA <=> Dodecanoyl-[acyl-carrier protein] (R11671). Catalysed by 3-oxoacyl-[acyl-carrier protein] reductase: DI49_3319; [acyl-carrier-protein] S-malonyltransferase: DI49_5047.
- 4-Hydroxybenzoate + all-trans-Nonaprenyl diphosphate <=> 3-Nonaprenyl-4-hydroxybenzoate. all-trans-Nonaprenyl diphosphate + 4-Hydroxybenzoate <=> Diphosphate + 3-Nonaprenyl-4-hydroxybenzoate (R07273, EC 2.5.1.39). Catalysed by 4-hydroxybenzoate polyprenyltransferase: DI49_4775.
- L-Aspartate <=> Oxaloacetate. L-Aspartate + 2-Oxoglutarate <=> Oxaloacetate + L-Glutamate (R00355, EC 2.6.1.1). Catalysed by aspartate aminotransferase, cytoplasmic: DI49_3555; aspartate aminotransferase, mitochondrial: DI49_3270.
- Oxaloacetate <=> Phosphoenolpyruvate. ATP + Oxaloacetate <=> ADP + Phosphoenolpyruvate + CO2 (R00341, EC 4.1.1.49). Catalysed by phosphoenolpyruvate carboxykinase (ATP): DI49_3467.
- Pyruvate <=> Phosphoenolpyruvate. ATP + Pyruvate <=> ADP + Phosphoenolpyruvate (R00200, EC 2.7.1.40). Catalysed by pyruvate kinase: DI49_0023, DI49_5160.
- Pyruvate <=> Acetyl-CoA. Pyruvate + CoA + NAD+ <=> Acetyl-CoA + CO2 + NADH + H+ (R00209, EC 1.2.1.104). Catalysed by pyruvate dehydrogenase E1 component subunit alpha: DI49_1587; pyruvate dehydrogenase E1 component subunit beta: DI49_1246; dihydrolipoyl dehydrogenase: DI49_1636; pyruvate dehydrogenase E2 component (dihydrolipoyllysine-residue acetyltransferase): DI49_4660.
- 4-Coumarate <=> 4-Hydroxystyrene. 4-Coumarate <=> 4-Hydroxystyrene + CO2 (R02952, EC 4.1.1.102). Catalysed by flavin prenyltransferase: DI49_4415.
- L-Tyrosine <=> 3-(4-Hydroxyphenyl)pyruvate. L-Tyrosine + 2-Oxoglutarate <=> 3-(4-Hydroxyphenyl)pyruvate + L-Glutamate (R00734, EC 2.6.1.1, 2.6.1.5, 2.6.1.57, 2.6.1.9). Catalysed by histidinol-phosphate aminotransferase: DI49_2670; aromatic amino acid aminotransferase I / 2-aminoadipate transaminase: DI49_1777; aspartate aminotransferase, cytoplasmic: DI49_3555; aspartate aminotransferase, mitochondrial: DI49_3270.
- Geranylgeranyl diphosphate <=> all-trans-Hexaprenyl diphosphate. Geranylgeranyl diphosphate + 2 Isopentenyl diphosphate <=> all-trans-Hexaprenyl diphosphate + 2 Diphosphate (R09246, EC 2.5.1.82). Catalysed by hexaprenyl diphosphate synthase: DI49_0184.
- Dimethylallyl diphosphate <=> tRNA containing 6-isopentenyladenosine. Dimethylallyl diphosphate + tRNA adenine <=> Diphosphate + tRNA containing 6-isopentenyladenosine (R01122, EC 2.5.1.75). Catalysed by tRNA dimethylallyltransferase: DI49_5094.
- Menaquinone <=> Menaquinol. Menaquinone + H+ + NADH <=> Menaquinol + NAD+ (R02964, EC 1.6.5.2). Catalysed by NAD(P)H dehydrogenase (quinone): DI49_0229, DI49_0753, DI49_1081.
- Phylloquinol <=> Phylloquinone. Phylloquinone + NADH + H+ <=> Phylloquinol + NAD+ (R03816, EC 1.6.5.2). Catalysed by NAD(P)H dehydrogenase (quinone): DI49_0229, DI49_0753, DI49_1081.
- L-Glutamate <=> 2-Oxoglutarate. 2 L-Glutamate + NAD+ <=> L-Glutamine + 2-Oxoglutarate + NADH + H+ (R00093, EC 1.4.1.14). Catalysed by glutamate synthase (NADH): DI49_0907.
- 2-Oxoglutarate <=> (R)-2-Hydroxybutane-1,2,4-tricarboxylate. Acetyl-CoA + H2O + 2-Oxoglutarate <=> (R)-2-Hydroxybutane-1,2,4-tricarboxylate + CoA (R00271, EC 2.3.3.14). Catalysed by homocitrate synthase: DI49_0897.
- (R)-2-Hydroxybutane-1,2,4-tricarboxylate <=> (Z)-But-1-ene-1,2,4-tricarboxylate. (R)-2-Hydroxybutane-1,2,4-tricarboxylate <=> (Z)-But-1-ene-1,2,4-tricarboxylate + H2O (R03444, EC 4.2.1.-). Catalysed by homoaconitase: DI49_2832.
- 2-Oxoglutarate <=> Succinyl-CoA. 2-Oxoglutarate + CoA + NAD+ <=> Succinyl-CoA + CO2 + NADH + H+ (R08549, EC 1.2.1.105). Catalysed by 2-oxoglutarate dehydrogenase E1 component: DI49_2661; dihydrolipoyl dehydrogenase: DI49_1636; 2-oxoglutarate dehydrogenase E2 component (dihydrolipoamide succinyltransferase): DI49_0340.
- L-Glutamate <=> L-Glutamyl 5-phosphate. ATP + L-Glutamate <=> ADP + L-Glutamyl 5-phosphate (R00239, EC 2.7.2.11). Catalysed by glutamate 5-kinase: DI49_0477, DI49_2439.
- L-Glutamate <=> N-Acetyl-L-glutamate. Acetyl-CoA + L-Glutamate <=> CoA + N-Acetyl-L-glutamate (R00259, EC 2.3.1.1). Catalysed by amino-acid N-acetyltransferase: DI49_2945; glutamate N-acetyltransferase / amino-acid N-acetyltransferase: DI49_4151.
- N-Acetyl-L-glutamate <=> N-Acetyl-L-glutamate 5-phosphate. ATP + N-Acetyl-L-glutamate <=> ADP + N-Acetyl-L-glutamate 5-phosphate (R02649, EC 2.7.2.8). Catalysed by N-acetyl-gamma-glutamyl-phosphate reductase / acetylglutamate kinase: DI49_1473.
- Uroporphyrinogen I <=> Coproporphyrinogen I. Uroporphyrinogen I <=> Coproporphyrinogen I + 4 CO2 (R04972, EC 4.1.1.37). Catalysed by uroporphyrinogen decarboxylase: DI49_0243.
- Coproporphyrinogen III <=> Coproporphyrin III. Coproporphyrinogen III + 3 Oxygen <=> Coproporphyrin III + 3 Hydrogen peroxide (R04178, EC 1.3.3.15). Catalysed by protoporphyrinogen/coproporphyrinogen III oxidase: DI49_1410.
- Heme <=> Heme O. Heme + H2O + trans,trans-Farnesyl diphosphate <=> Heme O + Diphosphate (R07411, EC 2.5.1.141). Catalysed by heme o synthase: DI49_5293.
- Heme O <=> Heme A. Heme O + H2O + 2 Acceptor <=> Heme A + 2 Reduced acceptor (R07412, EC 1.17.99.9). Catalysed by heme a synthase: DI49_1549.
- 3-Phospho-D-glycerate <=> 3-Phospho-D-glyceroyl phosphate. ATP + 3-Phospho-D-glycerate <=> ADP + 3-Phospho-D-glyceroyl phosphate (R01512, EC 2.7.2.3). Catalysed by phosphoglycerate kinase: DI49_0762.
- 3-Phospho-D-glycerate <=> 3-Phosphonooxypyruvate. 3-Phospho-D-glycerate + NAD+ <=> 3-Phosphonooxypyruvate + NADH + H+ (R01513, EC 1.1.1.95). Catalysed by D-3-phosphoglycerate dehydrogenase / 2-oxoglutarate reductase: DI49_1486, DI49_2710.
- L-Serine <=> Pyruvate. L-Serine <=> Pyruvate + Ammonia (R00220, EC 4.3.1.19). Catalysed by threonine dehydratase: DI49_1490.
- L-Serine <=> O-Phospho-L-serine. O-Phospho-L-serine + H2O <=> L-Serine + Orthophosphate (R00582, EC 3.1.3.3). Catalysed by phosphoserine phosphatase: DI49_2175.
- O-Phospho-L-serine <=> 3-Phosphonooxypyruvate. O-Phospho-L-serine + 2-Oxoglutarate <=> 3-Phosphonooxypyruvate + L-Glutamate (R04173, EC 2.6.1.52). Catalysed by phosphoserine aminotransferase: DI49_5016.
- L-Serine <=> L-Cysteine. L-Serine + Hydrogen sulfide <=> L-Cysteine + H2O (R00891, EC 4.2.1.22). Catalysed by cystathionine beta-synthase: DI49_2118.
- L-Serine <=> L-Cystathionine. L-Serine + L-Homocysteine <=> L-Cystathionine + H2O (R01290, EC 4.2.1.22). Catalysed by cystathionine beta-synthase: DI49_2118.
- L-Cystathionine <=> L-Cysteine. L-Cystathionine + H2O <=> L-Cysteine + Ammonia + 2-Oxobutanoate (R01001, EC 4.4.1.1). Catalysed by cystathionine gamma-lyase: DI49_0048.
- L-Cystathionine <=> L-Homocysteine. L-Cystathionine + H2O <=> L-Homocysteine + Ammonia + Pyruvate (R01286, EC 4.4.1.13). Catalysed by cysteine-S-conjugate beta-lyase: DI49_1719, DI49_1794.
- 2-Oxo-5-methylthiopentanoic acid <=> Homomethionine. 2-Oxo-5-methylthiopentanoic acid + L-Amino acid <=> Homomethionine + 2-Oxo acid (R08622, EC 2.6.1.-). Catalysed by branched-chain amino acid aminotransferase: DI49_2613, DI49_3156.
- L-Homocysteine <=> L-Methionine. 5-Methyltetrahydropteroyltri-L-glutamate + L-Homocysteine <=> Tetrahydropteroyltri-L-glutamate + L-Methionine (R04405, EC 2.1.1.14). Catalysed by 5-methyltetrahydropteroyltriglutamate--homocysteine methyltransferase: DI49_1497.
- L-Homocysteine <=> L-Methionine. S-Methyl-L-methionine + L-Homocysteine <=> 2 L-Methionine (R11063, EC 2.1.1.10). Catalysed by homocysteine S-methyltransferase: DI49_1324, DI49_2250, DI49_5198.
- 2-Phospho-D-glycerate <=> Phosphoenolpyruvate. 2-Phospho-D-glycerate <=> Phosphoenolpyruvate + H2O (R00658, EC 4.2.1.11). Catalysed by enolase 1/2/3: DI49_2218, DI49_2577.
- 2-Phospho-D-glycerate <=> 3-Phospho-D-glycerate (R01518, EC 5.4.2.11). Catalysed by 2,3-bisphosphoglycerate-dependent phosphoglycerate mutase: DI49_1033, DI49_3228.
- Ammonia <=> L-Glutamine. L-Glutamine + H2O <=> L-Glutamate + Ammonia (R00256, EC 6.3.5.5). Catalysed by carbamoyl-phosphate synthase large subunit: DI49_3119; carbamoyl-phosphate synthase small subunit: DI49_5122; carbamoyl-phosphate synthase / aspartate carbamoyltransferase: DI49_2892.
- L-Proline <=> (S)-1-Pyrroline-5-carboxylate. L-Proline + NAD+ <=> (S)-1-Pyrroline-5-carboxylate + NADH + H+ (R01248, EC 1.5.1.2). Catalysed by pyrroline-5-carboxylate reductase: DI49_1421.
- L-Proline <=> (S)-1-Pyrroline-5-carboxylate. L-Proline + NADP+ <=> (S)-1-Pyrroline-5-carboxylate + NADPH + H+ (R01251, EC 1.5.1.2). Catalysed by pyrroline-5-carboxylate reductase: DI49_1421.
- L-Proline <=> (S)-1-Pyrroline-5-carboxylate. L-Proline + Quinone <=> (S)-1-Pyrroline-5-carboxylate + Hydroquinone (R01253, EC 1.5.5.2). Catalysed by proline dehydrogenase: DI49_3664.
- Links sn-Glycerol 3-phosphate and Glycerol. sn-Glycerol 3-phosphate + H2O <=> Glycerol + Orthophosphate (R00841, EC 3.1.3.21). Catalysed by glycerol-1-phosphatase: DI49_1466, DI49_2727.
- ATP + Glycerone <=> ADP + Glycerone phosphate (R01011, EC 2.7.1.29). Catalysed by triose/dihydroxyacetone kinase / FAD-AMP lyase (cyclizing): DI49_1319, DI49_4021.
- ADP <=> ATP. ATP + H2O <=> ADP + Orthophosphate (R00086, EC 3.6.1.5). Catalysed by Golgi apyrase: DI49_1399.
- Links 1-Acyl-sn-glycerol 3-phosphate and 1-Acylglycerol. 1-Acyl-sn-glycerol 3-phosphate + H2O <=> 1-Acylglycerol + Orthophosphate (R11527, EC 3.1.3.106). Catalysed by 2-lysophosphatidate phosphatase: DI49_1436.
- Links 1-Acylglycerol and Glycerol. 1-Acylglycerol + H2O <=> Glycerol + Fatty acid (R01351, EC 3.1.1.23). Catalysed by acylglycerol lipase: DI49_3281.
- Links D-Glyceraldehyde and D-Glycerate. D-Glyceraldehyde + NAD+ + H2O <=> D-Glycerate + NADH + H+ (R01752, EC 1.2.1.3). Catalysed by aldehyde dehydrogenase (NAD+): DI49_1477, DI49_4199, DI49_4253, DI49_4254, DI49_5187, DI49_5398.
- Links Glycerol and Glycerone. Glycerol + NADP+ <=> Glycerone + NADPH + H+ (R01039, EC 1.1.1.156). Catalysed by glycerol 2-dehydrogenase (NADP+): DI49_4956.
- Links Triacylglycerol and 1,2-Diacyl-sn-glycerol. Triacylglycerol + H2O <=> 1,2-Diacyl-sn-glycerol + Fatty acid (R02250, EC 3.1.1.3). Catalysed by triacylglycerol lipase: DI49_0252; TAG lipase / steryl ester hydrolase / phospholipase A2 / LPA acyltransferase: DI49_3459; TAG lipase / lysophosphatidylethanolamine acyltransferase: DI49_4401; lipase ATG15: DI49_0814.
- 1,2-Diacyl-sn-glycerol <=> Phosphatidate. Phosphatidate + H2O <=> 1,2-Diacyl-sn-glycerol + Orthophosphate (R02239, EC 3.1.3.4). Catalysed by phosphatidate phosphatase LPIN: DI49_4249; diacylglycerol diphosphate phosphatase / phosphatidate phosphatase: DI49_0462, DI49_0666.
- CDP-diacylglycerol <=> Phosphatidylserine. CDP-diacylglycerol + L-Serine <=> CMP + Phosphatidylserine (R01800, EC 2.7.8.8). Catalysed by CDP-diacylglycerol---serine O-phosphatidyltransferase: DI49_1425.
- Phosphatidylserine <=> Phosphatidylethanolamine. Phosphatidylserine <=> Phosphatidylethanolamine + CO2 (R02055, EC 4.1.1.65). Catalysed by phosphatidylserine decarboxylase: DI49_2135, DI49_4567.
- Phosphatidylethanolamine <=> Phosphatidate. Phosphatidylethanolamine + H2O <=> Ethanolamine + Phosphatidate (R02051, EC 3.1.4.4). Catalysed by phospholipase D1/2: DI49_3404.
- Phosphatidate <=> CDP-diacylglycerol. CTP + Phosphatidate <=> Diphosphate + CDP-diacylglycerol (R01799, EC 2.7.7.41). Catalysed by phosphatidate cytidylyltransferase: DI49_0207.
- Phosphatidylcholine <=> Phosphatidate. Phosphatidylcholine + H2O <=> Phosphatidate + Choline (R01310, EC 3.1.4.4). Catalysed by phospholipase D1/2: DI49_3404.
- Phosphatidate <=> 1-Acyl-sn-glycerol 3-phosphate. Phosphatidate + CoA <=> 1-Acyl-sn-glycerol 3-phosphate + Acyl-CoA (R02241, EC 2.3.1.51). Catalysed by lysophosphatidate acyltransferase: DI49_1011; lysophospholipid acyltransferase: DI49_5008; TAG lipase / steryl ester hydrolase / phospholipase A2 / LPA acyltransferase: DI49_3459; 1-acylglycerol-3-phosphate O-acyltransferase: DI49_5583.
- Links 1,2-Diacyl-sn-glycerol and Triacylglycerol. Phospholipid + 1,2-Diacyl-sn-glycerol <=> Lysophospholipid + Triacylglycerol (R05333, EC 2.3.1.158). Catalysed by phospholipid:diacylglycerol acyltransferase: DI49_4743.
- 1,2-Diacyl-sn-glycerol <=> Phosphatidate. CTP + 1,2-Diacyl-sn-glycerol <=> CDP + Phosphatidate (R09944, EC 2.7.1.174). Catalysed by diacylglycerol kinase (CTP): DI49_5130.
- Phosphatidylcholine <=> (9Z,12Z,15Z)-Octadecatrienoic acid. Phosphatidylcholine + H2O <=> 1-Acyl-sn-glycero-3-phosphocholine + (9Z,12Z,15Z)-Octadecatrienoic acid (R07859, EC 3.1.1.4). Catalysed by TAG lipase / steryl ester hydrolase / phospholipase A2 / LPA acyltransferase: DI49_3459.
- Phosphatidylethanolamine <=> Phosphatidyl-N-methylethanolamine. S-Adenosyl-L-methionine + Phosphatidylethanolamine <=> S-Adenosyl-L-homocysteine + Phosphatidyl-N-methylethanolamine (R02056, EC 2.1.1.17). Catalysed by phosphatidylethanolamine/phosphatidyl-N-methylethanolamine N-methyltransferase: DI49_3085; phosphatidylethanolamine N-methyltransferase: DI49_2120.
- Phosphatidyl-N-methylethanolamine <=> Phosphatidyl-N-dimethylethanolamine. S-Adenosyl-L-methionine + Phosphatidyl-N-methylethanolamine <=> S-Adenosyl-L-homocysteine + Phosphatidyl-N-dimethylethanolamine (R03424, EC 2.1.1.71). Catalysed by phosphatidylethanolamine/phosphatidyl-N-methylethanolamine N-methyltransferase: DI49_3085.
- Phosphatidyl-N-dimethylethanolamine <=> Phosphatidylcholine. S-Adenosyl-L-methionine + Phosphatidyl-N-dimethylethanolamine <=> S-Adenosyl-L-homocysteine + Phosphatidylcholine (R01320, EC 2.1.1.71). Catalysed by phosphatidylethanolamine/phosphatidyl-N-methylethanolamine N-methyltransferase: DI49_3085.
- ADP <=> ATP. ATP + NDP <=> ADP + Nucleoside triphosphate (R00331, EC 2.7.4.6). Catalysed by nucleoside-diphosphate kinase: DI49_3307.
- L-Ornithine <=> L-Glutamate 5-semialdehyde. L-Ornithine + 2-Oxoglutarate <=> L-Glutamate 5-semialdehyde + L-Glutamate (R00667, EC 2.6.1.13). Catalysed by ornithine--oxo-acid transaminase: DI49_3933.
- L-Glutamate 5-semialdehyde <=> L-Glutamyl 5-phosphate. L-Glutamate 5-semialdehyde + Orthophosphate + NADP+ <=> L-Glutamyl 5-phosphate + NADPH + H+ (R03313, EC 1.2.1.41). Catalysed by glutamate-5-semialdehyde dehydrogenase: DI49_5140.
- L-Glutamate 5-semialdehyde <=> N-Acetyl-L-glutamate 5-semialdehyde. Acetyl-CoA + L-Glutamate 5-semialdehyde <=> CoA + N-Acetyl-L-glutamate 5-semialdehyde (R12085, EC 2.3.1.271). Catalysed by L-glutamate-5-semialdehyde N-acetyltransferase: DI49_2819.
- N-Acetyl-L-glutamate 5-semialdehyde <=> N-Acetyl-L-glutamate 5-phosphate. N-Acetyl-L-glutamate 5-semialdehyde + Orthophosphate + NADP+ <=> N-Acetyl-L-glutamate 5-phosphate + NADPH + H+ (R03443, EC 1.2.1.38). Catalysed by N-acetyl-gamma-glutamyl-phosphate reductase / acetylglutamate kinase: DI49_1473.
- L-Ornithine <=> Putrescine. L-Ornithine <=> Putrescine + CO2 (R00670, EC 4.1.1.17). Catalysed by ornithine decarboxylase: DI49_3198.
- S-Adenosylmethioninamine + Putrescine <=> Spermidine. S-Adenosylmethioninamine + Putrescine <=> 5'-Methylthioadenosine + Spermidine (R01920, EC 2.5.1.16). Catalysed by spermidine synthase: DI49_5521.
- sn-Glycerol 3-phosphate <=> Glycerone phosphate. sn-Glycerol 3-phosphate + NAD+ <=> Glycerone phosphate + NADH + H+ (R00842, EC 1.1.1.8). Catalysed by glycerol-3-phosphate dehydrogenase (NAD+): DI49_1032, DI49_2345.
- sn-Glycerol 3-phosphate <=> Glycerone phosphate. sn-Glycerol 3-phosphate + FAD <=> Glycerone phosphate + FADH2 (R00848, EC 1.1.5.3). Catalysed by glycerol-3-phosphate dehydrogenase: DI49_2632.
- sn-Glycerol 3-phosphate <=> 1-Acyl-sn-glycerol 3-phosphate. sn-Glycerol 3-phosphate + Acyl-CoA <=> 1-Acyl-sn-glycerol 3-phosphate + CoA (R00851, EC 2.3.1.15). Catalysed by glycerol-3-phosphate O-acyltransferase / dihydroxyacetone phosphate acyltransferase: DI49_0170, DI49_3437.

The pathway described above: Biosynthesis of secondary metabolites - Saccharomyces eubayanus
KEGG pathway seub01110
